# Biosynthesis of secondary metabolites - Bacillus mycoides WSBC 10204 (part 1 of 3)
KEGG pathway bww01110
Organism: Bacillus mycoides WSBC 10204 (Prokaryotes > Bacteria > Bacilli > Bacillus)
The steps and any description are KEGG's general ones. This genome's genes are matched to them by orthology.
Class: Pathway map

## Valine/isoleucine biosynthesis, pyruvate => valine / 2-oxobutanoate => isoleucine (module M00019, complete in this genome)
1) Pyruvate <=> (S)-2-Acetolactate. (S)-2-Acetolactate + CO2 <=> 2 Pyruvate (R00226, EC 2.2.1.6). Catalysed by acetolactate synthase I/II/III large subunit: ilvB (bwei_3600), alsS (bwei_4140); acetolactate synthase I/III small subunit: ilvN (bwei_3599).
2) (S)-2-Acetolactate <=> 3-Hydroxy-3-methyl-2-oxobutanoic acid (R05071, EC 1.1.1.86). Catalysed by ketol-acid reductoisomerase: ilvC (bwei_3598).
3) 3-Hydroxy-3-methyl-2-oxobutanoic acid <=> (R)-2,3-Dihydroxy-3-methylbutanoate. (R)-2,3-Dihydroxy-3-methylbutanoate + NADP+ <=> 3-Hydroxy-3-methyl-2-oxobutanoic acid + NADPH + H+ (R04440, EC 1.1.1.86). Catalysed by ketol-acid reductoisomerase: ilvC.
Alternative to steps 2-3: (S)-2-Acetolactate => (R)-2,3-Dihydroxy-3-methylbutanoate. (R)-2,3-Dihydroxy-3-methylbutanoate + NADP+ <=> (S)-2-Acetolactate + NADPH + H+ (R04439, EC 1.1.1.86). Catalysed by ketol-acid reductoisomerase: ilvC.
4) (R)-2,3-Dihydroxy-3-methylbutanoate <=> 3-Methyl-2-oxobutanoic acid. (R)-2,3-Dihydroxy-3-methylbutanoate <=> 3-Methyl-2-oxobutanoic acid + H2O (R04441, EC 4.2.1.9). Catalysed by dihydroxy-acid dehydratase: ilvD (bwei_3176).
5) 3-Methyl-2-oxobutanoic acid <=> L-Valine. L-Valine + 2-Oxoglutarate <=> 3-Methyl-2-oxobutanoic acid + L-Glutamate (R01214, EC 2.6.1.42). Catalysed by branched-chain amino acid aminotransferase: ilvE (bwei_3601).
6) New starting compound: 2-Oxobutanoate <=> (S)-2-Aceto-2-hydroxybutanoate. Pyruvate + 2-Oxobutanoate <=> (S)-2-Aceto-2-hydroxybutanoate + CO2 (R08648, EC 2.2.1.6). Catalysed by acetolactate synthase I/II/III large subunit: ilvB, alsS; acetolactate synthase I/III small subunit: ilvN.
7) (S)-2-Aceto-2-hydroxybutanoate <=> (R)-3-Hydroxy-3-methyl-2-oxopentanoate (R05069, EC 1.1.1.86). Catalysed by ketol-acid reductoisomerase: ilvC.
8) (R)-3-Hydroxy-3-methyl-2-oxopentanoate <=> (R)-2,3-Dihydroxy-3-methylpentanoate. (R)-2,3-Dihydroxy-3-methylpentanoate + NADP+ <=> (R)-3-Hydroxy-3-methyl-2-oxopentanoate + NADPH + H+ (R05068, EC 1.1.1.86). Catalysed by ketol-acid reductoisomerase: ilvC.
9) (R)-2,3-Dihydroxy-3-methylpentanoate <=> (S)-3-Methyl-2-oxopentanoic acid. (R)-2,3-Dihydroxy-3-methylpentanoate <=> (S)-3-Methyl-2-oxopentanoic acid + H2O (R05070, EC 4.2.1.9). Catalysed by dihydroxy-acid dehydratase: ilvD.
10) (S)-3-Methyl-2-oxopentanoic acid <=> L-Isoleucine. L-Isoleucine + 2-Oxoglutarate <=> (S)-3-Methyl-2-oxopentanoic acid + L-Glutamate (R02199, EC 2.6.1.42). Catalysed by branched-chain amino acid aminotransferase: ilvE.

## Histidine biosynthesis, PRPP => histidine (module M00026, complete in this genome)
1) 5-Phospho-alpha-D-ribose 1-diphosphate <=> 1-(5-Phospho-D-ribosyl)-ATP. 1-(5-Phospho-D-ribosyl)-ATP + Diphosphate <=> ATP + 5-Phospho-alpha-D-ribose 1-diphosphate (R01071, EC 2.4.2.17). Catalysed by ATP phosphoribosyltransferase: hisG (bwei_3592); ATP phosphoribosyltransferase regulatory subunit: hisZ (bwei_3593).
2) 1-(5-Phospho-D-ribosyl)-ATP <=> Phosphoribosyl-AMP. 1-(5-Phospho-D-ribosyl)-ATP + H2O <=> Phosphoribosyl-AMP + Diphosphate (R04035, EC 3.6.1.31). Catalysed by phosphoribosyl-ATP pyrophosphohydrolase: hisE (bwei_3585).
3) Phosphoribosyl-AMP <=> 5-(5-Phospho-D-ribosylaminoformimino)-1-(5-phosphoribosyl)-imidazole-4-carboxamide. Phosphoribosyl-AMP + H2O <=> 5-(5-Phospho-D-ribosylaminoformimino)-1-(5-phosphoribosyl)-imidazole-4-carboxamide (R04037, EC 3.5.4.19). Catalysed by phosphoribosyl-AMP cyclohydrolase: hisI (bwei_3586).
4) 5-(5-Phospho-D-ribosylaminoformimino)-1-(5-phosphoribosyl)-imidazole-4-carboxamide <=> N-(5'-Phospho-D-1'-ribulosylformimino)-5-amino-1-(5''-phospho-D-ribosyl)-4-imidazolecarboxamide (R04640, EC 5.3.1.16). Catalysed by phosphoribosylformimino-5-aminoimidazole carboxamide ribotide isomerase: hisA (bwei_3588).
5) N-(5'-Phospho-D-1'-ribulosylformimino)-5-amino-1-(5''-phospho-D-ribosyl)-4-imidazolecarboxamide <=> D-erythro-1-(Imidazol-4-yl)glycerol 3-phosphate. N-(5'-Phospho-D-1'-ribulosylformimino)-5-amino-1-(5''-phospho-D-ribosyl)-4-imidazolecarboxamide + L-Glutamine <=> D-erythro-1-(Imidazol-4-yl)glycerol 3-phosphate + 1-(5'-Phosphoribosyl)-5-amino-4-imidazolecarboxamide + L-Glutamate (R04558, EC 4.3.2.10). Catalysed by imidazole glycerol-phosphate synthase subunit HisF: hisF (bwei_3587); imidazole glycerol-phosphate synthase subunit HisH: hisH (bwei_3589).
6) D-erythro-1-(Imidazol-4-yl)glycerol 3-phosphate <=> 3-(Imidazol-4-yl)-2-oxopropyl phosphate. D-erythro-1-(Imidazol-4-yl)glycerol 3-phosphate <=> 3-(Imidazol-4-yl)-2-oxopropyl phosphate + H2O (R03457, EC 4.2.1.19). Catalysed by imidazoleglycerol-phosphate dehydratase: hisB (bwei_3590).
7) 3-(Imidazol-4-yl)-2-oxopropyl phosphate <=> L-Histidinol phosphate. L-Histidinol phosphate + 2-Oxoglutarate <=> 3-(Imidazol-4-yl)-2-oxopropyl phosphate + L-Glutamate (R03243, EC 2.6.1.9). Catalysed by histidinol-phosphate aminotransferase: hisC1 (bwei_2075), hisC2 (bwei_3473).
8) L-Histidinol phosphate <=> L-Histidinol. L-Histidinol phosphate + H2O <=> L-Histidinol + Orthophosphate (R03013, EC 3.1.3.15). Catalysed by histidinol-phosphatase (PHP family): hisJ (bwei_3584).
9) L-Histidinol <=> L-Histidinal. L-Histidinol + NAD+ <=> L-Histidinal + NADH + H+ (R03012, EC 1.1.1.23). Catalysed by histidinol dehydrogenase: hisD (bwei_3591).
10) L-Histidinal <=> L-Histidine. L-Histidinal + H2O + NAD+ <=> L-Histidine + NADH + H+ (R01163, EC 1.1.1.23). Catalysed by histidinol dehydrogenase: hisD.

## Riboflavin biosynthesis, plants and bacteria, GTP => riboflavin/FMN/FAD (module M00125, complete in this genome)
1) GTP <=> 2,5-Diamino-6-(5-phospho-D-ribosylamino)pyrimidin-4(3H)-one. GTP + 4 H2O <=> Formate + 2,5-Diamino-6-(5-phospho-D-ribosylamino)pyrimidin-4(3H)-one + 2 Orthophosphate (R00425, EC 3.5.4.25). Catalysed by 3,4-dihydroxy 2-butanone 4-phosphate synthase / GTP cyclohydrolase II: ribA (bwei_0837).
2) 2,5-Diamino-6-(5-phospho-D-ribosylamino)pyrimidin-4(3H)-one <=> 5-Amino-6-(5'-phosphoribosylamino)uracil. 2,5-Diamino-6-(5-phospho-D-ribosylamino)pyrimidin-4(3H)-one + H2O <=> 5-Amino-6-(5'-phosphoribosylamino)uracil + Ammonia (R03459, EC 3.5.4.26). Catalysed by diaminohydroxyphosphoribosylaminopyrimidine deaminase / 5-amino-6-(5-phosphoribosylamino)uracil reductase: ribD (bwei_0839).
3) 5-Amino-6-(5'-phosphoribosylamino)uracil <=> 5-Amino-6-(5'-phospho-D-ribitylamino)uracil. 5-Amino-6-(5'-phospho-D-ribitylamino)uracil + NADP+ <=> 5-Amino-6-(5'-phosphoribosylamino)uracil + NADPH + H+ (R03458, EC 1.1.1.193). Catalysed by diaminohydroxyphosphoribosylaminopyrimidine deaminase / 5-amino-6-(5-phosphoribosylamino)uracil reductase: ribD.
4) 5-Amino-6-(5'-phospho-D-ribitylamino)uracil <=> 5-Amino-6-(1-D-ribitylamino)uracil. 5-Amino-6-(5'-phospho-D-ribitylamino)uracil + H2O <=> 5-Amino-6-(1-D-ribitylamino)uracil + Orthophosphate (R07280, EC 3.1.3.104). Catalysed by 5-amino-6-(5-phospho-D-ribitylamino)uracil phosphatase: bwei_3834.
5) New starting compound: D-Ribulose 5-phosphate <=> L-3,4-Dihydroxybutan-2-one 4-phosphate. D-Ribulose 5-phosphate <=> L-3,4-Dihydroxybutan-2-one 4-phosphate + Formate (R07281, EC 4.1.99.12). Catalysed by 3,4-dihydroxy 2-butanone 4-phosphate synthase / GTP cyclohydrolase II: ribA.
6) 5-Amino-6-(1-D-ribitylamino)uracil + L-3,4-Dihydroxybutan-2-one 4-phosphate <=> 6,7-Dimethyl-8-(D-ribityl)lumazine. 5-Amino-6-(1-D-ribitylamino)uracil + L-3,4-Dihydroxybutan-2-one 4-phosphate <=> 6,7-Dimethyl-8-(D-ribityl)lumazine + 2 H2O + Orthophosphate (R04457, EC 2.5.1.78). Catalysed by 6,7-dimethyl-8-ribityllumazine synthase: ribH (bwei_0836).
7) 6,7-Dimethyl-8-(D-ribityl)lumazine <=> Riboflavin. 2 6,7-Dimethyl-8-(D-ribityl)lumazine <=> Riboflavin + 5-Amino-6-(1-D-ribitylamino)uracil (R00066, EC 2.5.1.9). Catalysed by riboflavin synthase: ribE (bwei_0838).
8) Riboflavin <=> FMN. ATP + Riboflavin <=> ADP + FMN (R00549, EC 2.7.1.26). Catalysed by riboflavin kinase / FMN adenylyltransferase: ribF (bwei_1148).
9) FMN <=> FAD. ATP + FMN <=> Diphosphate + FAD (R00161, EC 2.7.7.2). Catalysed by riboflavin kinase / FMN adenylyltransferase: ribF.

## Menaquinone biosynthesis, chorismate (+ polyprenyl-PP) => menaquinol (module M00116, complete in this genome)
1) Chorismate <=> Isochorismate (R01717, EC 5.4.4.2). Catalysed by isochorismate synthase: bacC (bwei_2666); menaquinone-specific isochorismate synthase: menF (bwei_0025).
2) Isochorismate <=> 2-Succinyl-5-enolpyruvyl-6-hydroxy-3-cyclohexene-1-carboxylate. Isochorismate + 2-Oxoglutarate <=> 2-Succinyl-5-enolpyruvyl-6-hydroxy-3-cyclohexene-1-carboxylate + CO2 (R08165, EC 2.2.1.9). Catalysed by 2-succinyl-5-enolpyruvyl-6-hydroxy-3-cyclohexene-1-carboxylate synthase: menD (bwei_0026).
3) 2-Succinyl-5-enolpyruvyl-6-hydroxy-3-cyclohexene-1-carboxylate <=> (1R,6R)-6-Hydroxy-2-succinylcyclohexa-2,4-diene-1-carboxylate. 2-Succinyl-5-enolpyruvyl-6-hydroxy-3-cyclohexene-1-carboxylate <=> (1R,6R)-6-Hydroxy-2-succinylcyclohexa-2,4-diene-1-carboxylate + Pyruvate (R08166, EC 4.2.99.20). Catalysed by 2-succinyl-6-hydroxy-2,4-cyclohexadiene-1-carboxylate synthase: menH (bwei_0027).
4) (1R,6R)-6-Hydroxy-2-succinylcyclohexa-2,4-diene-1-carboxylate <=> 2-Succinylbenzoate. 2-Succinylbenzoate + H2O <=> (1R,6R)-6-Hydroxy-2-succinylcyclohexa-2,4-diene-1-carboxylate (R04031, EC 4.2.1.113). Catalysed by o-succinylbenzoate synthase: menC (bwei_0030).
5) 2-Succinylbenzoate <=> 2-Succinylbenzoyl-CoA. ATP + 2-Succinylbenzoate + CoA <=> AMP + Diphosphate + 2-Succinylbenzoyl-CoA (R04030, EC 6.2.1.26). Catalysed by o-succinylbenzoate---CoA ligase: menE (bwei_0029).
6) 2-Succinylbenzoyl-CoA <=> 1,4-Dihydroxy-2-naphthoyl-CoA. 2-Succinylbenzoyl-CoA <=> 1,4-Dihydroxy-2-naphthoyl-CoA + H2O (R07263, EC 4.1.3.36). Catalysed by naphthoate synthase: menB (bwei_0028).
7) 1,4-Dihydroxy-2-naphthoyl-CoA <=> 1,4-Dihydroxy-2-naphthoate. 1,4-Dihydroxy-2-naphthoyl-CoA + H2O <=> 1,4-Dihydroxy-2-naphthoate + CoA (R07262, EC 3.1.2.28). Catalysed by 1,4-dihydroxy-2-naphthoyl-CoA hydrolase: comA2 (bwei_4852).
8) 1,4-Dihydroxy-2-naphthoate + all-trans-Polyprenyl diphosphate <=> Demethylmenaquinol. all-trans-Polyprenyl diphosphate + 1,4-Dihydroxy-2-naphthoate <=> Demethylmenaquinol + Diphosphate + CO2 (R10757, EC 2.5.1.74). Catalysed by 1,4-dihydroxy-2-naphthoate polyprenyltransferase: menA (bwei_0024), bwei_1872.
9) Demethylmenaquinol <=> Menaquinol. Demethylmenaquinol + S-Adenosyl-L-methionine <=> Menaquinol + S-Adenosyl-L-homocysteine (R09736, EC 2.1.1.163). Catalysed by demethylmenaquinone methyltransferase / 2-methoxy-6-polyprenyl-1,4-benzoquinol methylase: menG (bwei_3479).

## C5 isoprenoid biosynthesis, non-mevalonate pathway (module M00096, complete in this genome)
1) D-Glyceraldehyde 3-phosphate + Pyruvate <=> 1-Deoxy-D-xylulose 5-phosphate. Pyruvate + D-Glyceraldehyde 3-phosphate <=> 1-Deoxy-D-xylulose 5-phosphate + CO2 (R05636, EC 2.2.1.7). Catalysed by 1-deoxy-D-xylulose-5-phosphate synthase: dxs (bwei_0760).
2) 1-Deoxy-D-xylulose 5-phosphate <=> 2-C-Methyl-D-erythritol 4-phosphate. 2-C-Methyl-D-erythritol 4-phosphate + NADP+ <=> 1-Deoxy-D-xylulose 5-phosphate + NADPH + H+ (R05688, EC 1.1.1.267). Catalysed by 1-deoxy-D-xylulose-5-phosphate reductoisomerase: dxr (bwei_1136).
3) 2-C-Methyl-D-erythritol 4-phosphate <=> 4-(Cytidine 5'-diphospho)-2-C-methyl-D-erythritol. 2-C-Methyl-D-erythritol 4-phosphate + CTP <=> 4-(Cytidine 5'-diphospho)-2-C-methyl-D-erythritol + Diphosphate (R05633, EC 2.7.7.60). Catalysed by 2-C-methyl-D-erythritol 4-phosphate cytidylyltransferase: ispD (bwei_5589).
4) 4-(Cytidine 5'-diphospho)-2-C-methyl-D-erythritol <=> 2-Phospho-4-(cytidine 5'-diphospho)-2-C-methyl-D-erythritol. 4-(Cytidine 5'-diphospho)-2-C-methyl-D-erythritol + ATP <=> 2-Phospho-4-(cytidine 5'-diphospho)-2-C-methyl-D-erythritol + ADP (R05634, EC 2.7.1.148). Catalysed by 4-diphosphocytidyl-2-C-methyl-D-erythritol kinase: ispE (bwei_5672).
5) 2-Phospho-4-(cytidine 5'-diphospho)-2-C-methyl-D-erythritol <=> 2-C-Methyl-D-erythritol 2,4-cyclodiphosphate. 2-Phospho-4-(cytidine 5'-diphospho)-2-C-methyl-D-erythritol <=> 2-C-Methyl-D-erythritol 2,4-cyclodiphosphate + CMP (R05637, EC 4.6.1.12). Catalysed by 2-C-methyl-D-erythritol 2,4-cyclodiphosphate synthase: ispF (bwei_5590).
6) 2-C-Methyl-D-erythritol 2,4-cyclodiphosphate <=> 1-Hydroxy-2-methyl-2-butenyl 4-diphosphate. 2-C-Methyl-D-erythritol 2,4-cyclodiphosphate + 2 Reduced ferredoxin <=> 1-Hydroxy-2-methyl-2-butenyl 4-diphosphate + H2O + 2 Oxidized ferredoxin (R08689, EC 1.17.7.1). Catalysed by (E)-4-hydroxy-3-methylbut-2-enyl-diphosphate synthase: ispG (bwei_0655). Alternatively: 1-Hydroxy-2-methyl-2-butenyl 4-diphosphate + H2O + Oxidized flavodoxin <=> 2-C-Methyl-D-erythritol 2,4-cyclodiphosphate + Reduced flavodoxin (R10859, EC 1.17.7.3). Catalysed by (E)-4-hydroxy-3-methylbut-2-enyl-diphosphate synthase: ispG.
7) 1-Hydroxy-2-methyl-2-butenyl 4-diphosphate <=> Isopentenyl diphosphate. 1-Hydroxy-2-methyl-2-butenyl 4-diphosphate + 2 Reduced ferredoxin + 2 H+ <=> Isopentenyl diphosphate + 2 Oxidized ferredoxin + H2O (R05884, EC 1.17.7.4). Catalysed by 4-hydroxy-3-methylbut-2-en-1-yl diphosphate reductase: ispH (bwei_0646).
8) Isopentenyl diphosphate <=> Dimethylallyl diphosphate (R01123, EC 5.3.3.2). Catalysed by isopentenyl-diphosphate Delta-isomerase: fni (bwei_3494).

## Lysine biosynthesis, DAP aminotransferase pathway, aspartate => lysine (module M00527, complete in this genome)
1) L-Aspartate <=> 4-Phospho-L-aspartate. ATP + L-Aspartate <=> ADP + 4-Phospho-L-aspartate (R00480, EC 2.7.2.4). Catalysed by aspartate kinase: dapG2 (bwei_1158), dapG1 (bwei_3213).
2) 4-Phospho-L-aspartate <=> L-Aspartate 4-semialdehyde. L-Aspartate 4-semialdehyde + Orthophosphate + NADP+ <=> 4-Phospho-L-aspartate + NADPH + H+ (R02291, EC 1.2.1.11). Catalysed by aspartate-semialdehyde dehydrogenase: asd1 (bwei_1157), asd2 (bwei_2603).
3) L-Aspartate 4-semialdehyde <=> (2S,4S)-4-Hydroxy-2,3,4,5-tetrahydrodipicolinate. L-Aspartate 4-semialdehyde + Pyruvate <=> (2S,4S)-4-Hydroxy-2,3,4,5-tetrahydrodipicolinate + H2O (R10147, EC 4.3.3.7). Catalysed by 4-hydroxy-tetrahydrodipicolinate synthase: dapA1 (bwei_1159), dapA2 (bwei_2197).
4) (2S,4S)-4-Hydroxy-2,3,4,5-tetrahydrodipicolinate <=> 2,3,4,5-Tetrahydrodipicolinate. 2,3,4,5-Tetrahydrodipicolinate + NAD+ + H2O <=> (2S,4S)-4-Hydroxy-2,3,4,5-tetrahydrodipicolinate + NADH + H+ (R04198, EC 1.17.1.8). Catalysed by 4-hydroxy-tetrahydrodipicolinate reductase: dapB (bwei_3457). Alternatively: 2,3,4,5-Tetrahydrodipicolinate + NADP+ + H2O <=> (2S,4S)-4-Hydroxy-2,3,4,5-tetrahydrodipicolinate + NADPH + H+ (R04199, EC 1.17.1.8). Catalysed by 4-hydroxy-tetrahydrodipicolinate reductase: dapB.
5) 2,3,4,5-Tetrahydrodipicolinate <=> LL-2,6-Diaminoheptanedioate. LL-2,6-Diaminoheptanedioate + 2-Oxoglutarate <=> 2,3,4,5-Tetrahydrodipicolinate + L-Glutamate + H2O (R07613, EC 2.6.1.83). Catalysed by LL-diaminopimelate aminotransferase: aspB2 (bwei_2126).
6) LL-2,6-Diaminoheptanedioate <=> meso-2,6-Diaminoheptanedioate (R02735, EC 5.1.1.7). Catalysed by diaminopimelate epimerase: dapF (bwei_4832).
7) meso-2,6-Diaminoheptanedioate <=> L-Lysine. meso-2,6-Diaminoheptanedioate <=> L-Lysine + CO2 (R00451, EC 4.1.1.20). Catalysed by diaminopimelate decarboxylase: lysA (bwei_3578).

## Siroheme biosynthesis, glutamyl-tRNA => siroheme (module M00846, complete in this genome)
1) L-Glutamyl-tRNA(Glu) <=> (S)-4-Amino-5-oxopentanoate. L-Glutamyl-tRNA(Glu) + NADPH + H+ <=> (S)-4-Amino-5-oxopentanoate + tRNA(Glu) + NADP+ (R04109, EC 1.2.1.70). Catalysed by glutamyl-tRNA reductase: hemA (bwei_0416).
2) (S)-4-Amino-5-oxopentanoate <=> 5-Aminolevulinate. 5-Aminolevulinate <=> (S)-4-Amino-5-oxopentanoate (R02272, EC 5.4.3.8). Catalysed by glutamate-1-semialdehyde 2,1-aminomutase: hemL1 (bwei_0421), hemL2 (bwei_5293).
3) 5-Aminolevulinate <=> Porphobilinogen. 2 5-Aminolevulinate <=> Porphobilinogen + 2 H2O (R00036, EC 4.2.1.24). Catalysed by porphobilinogen synthase: hemB (bwei_0420).
4) Porphobilinogen <=> Hydroxymethylbilane. 4 Porphobilinogen + H2O <=> Hydroxymethylbilane + 4 Ammonia (R00084, EC 2.5.1.61). Catalysed by hydroxymethylbilane synthase: hemC (bwei_0418).
5) Hydroxymethylbilane <=> Uroporphyrinogen III. Hydroxymethylbilane <=> Uroporphyrinogen III + H2O (R03165, EC 4.2.1.75). Catalysed by uroporphyrinogen-III synthase: hemD (bwei_0419); uroporphyrinogen III methyltransferase / synthase: cobA2 (bwei_2888).
6) Uroporphyrinogen III <=> Precorrin 2. 2 S-Adenosyl-L-methionine + Uroporphyrinogen III <=> 2 S-Adenosyl-L-homocysteine + Precorrin 2 (R03194, EC 2.1.1.107). Catalysed by uroporphyrin-III C-methyltransferase: cobA1 (bwei_3571); uroporphyrinogen III methyltransferase / synthase: cobA2.
7) Precorrin 2 <=> Sirohydrochlorin. Precorrin 2 + NAD+ <=> Sirohydrochlorin + NADH + H+ (R03947, EC 1.3.1.76). Catalysed by precorrin-2 dehydrogenase: bwei_2890, sirC (bwei_3569).
8) Sirohydrochlorin <=> Siroheme. Siroheme + 2 H+ <=> Fe2+ + Sirohydrochlorin (R02864, EC 4.99.1.4). Catalysed by sirohydrochlorin ferrochelatase: cbiX (bwei_2889), sirB (bwei_3570).

## Shikimate pathway, phosphoenolpyruvate + erythrose-4P => chorismate (module M00022, complete in this genome)
1) Phosphoenolpyruvate + D-Erythrose 4-phosphate <=> 2-Dehydro-3-deoxy-D-arabino-heptonate 7-phosphate. Phosphoenolpyruvate + D-Erythrose 4-phosphate + H2O <=> 2-Dehydro-3-deoxy-D-arabino-heptonate 7-phosphate + Orthophosphate (R01826, EC 2.5.1.54). Catalysed by 3-deoxy-7-phosphoheptulonate synthase / chorismate mutase: aroA2 (bwei_2073).
2) 2-Dehydro-3-deoxy-D-arabino-heptonate 7-phosphate <=> 3-Dehydroquinate. 2-Dehydro-3-deoxy-D-arabino-heptonate 7-phosphate <=> 3-Dehydroquinate + Orthophosphate (R03083, EC 4.2.3.4). Catalysed by 3-dehydroquinate synthase: aroB (bwei_3475).
3) 3-Dehydroquinate <=> 3-Dehydroshikimate. 3-Dehydroquinate <=> 3-Dehydroshikimate + H2O (R03084, EC 4.2.1.10). Catalysed by 3-dehydroquinate dehydratase II: aroQ (bwei_0738).
4) 3-Dehydroshikimate <=> Shikimate. Shikimate + NADP+ <=> 3-Dehydroshikimate + NADPH + H+ (R02413, EC 1.1.1.25). Catalysed by shikimate dehydrogenase: aroE (bwei_0601).
5) Shikimate <=> Shikimate 3-phosphate. ATP + Shikimate <=> ADP + Shikimate 3-phosphate (R02412, EC 2.7.1.71). Catalysed by shikimate kinase: aroK (bwei_0702).
6) Shikimate 3-phosphate <=> 5-O-(1-Carboxyvinyl)-3-phosphoshikimate. Phosphoenolpyruvate + Shikimate 3-phosphate <=> Orthophosphate + 5-O-(1-Carboxyvinyl)-3-phosphoshikimate (R03460, EC 2.5.1.19). Catalysed by 3-phosphoshikimate 1-carboxyvinyltransferase: aroA1 (bwei_2077), aroA4 (bwei_3472).
7) 5-O-(1-Carboxyvinyl)-3-phosphoshikimate <=> Chorismate. 5-O-(1-Carboxyvinyl)-3-phosphoshikimate <=> Chorismate + Orthophosphate (R01714, EC 4.2.3.5). Catalysed by chorismate synthase: aroC2 (bwei_2074), aroC1 (bwei_3476).

## Tryptophan biosynthesis, chorismate => tryptophan (module M00023, complete in this genome)
1) Chorismate <=> Anthranilate. Chorismate + Ammonia <=> Anthranilate + Pyruvate + H2O (R00985, EC 4.1.3.27). Catalysed by anthranilate synthase component I: trpE (bwei_3765); anthranilate synthase component II: trpGD (bwei_3764). Alternatively: Chorismate + L-Glutamine <=> Anthranilate + Pyruvate + L-Glutamate (R00986, EC 4.1.3.27). Catalysed by anthranilate synthase component I: trpE; anthranilate synthase component II: trpGD.
2) Anthranilate <=> N-(5-Phospho-D-ribosyl)anthranilate. N-(5-Phospho-D-ribosyl)anthranilate + Diphosphate <=> Anthranilate + 5-Phospho-alpha-D-ribose 1-diphosphate (R01073, EC 2.4.2.18). Catalysed by anthranilate phosphoribosyltransferase: trpD (bwei_3763).
3) N-(5-Phospho-D-ribosyl)anthranilate <=> 1-(2-Carboxyphenylamino)-1-deoxy-D-ribulose 5-phosphate (R03509, EC 5.3.1.24). Catalysed by phosphoribosylanthranilate isomerase: trpF (bwei_3761).
4) 1-(2-Carboxyphenylamino)-1-deoxy-D-ribulose 5-phosphate <=> Indoleglycerol phosphate. 1-(2-Carboxyphenylamino)-1-deoxy-D-ribulose 5-phosphate <=> Indoleglycerol phosphate + CO2 + H2O (R03508, EC 4.1.1.48). Catalysed by indole-3-glycerol phosphate synthase: trpC (bwei_3762).
5) Indoleglycerol phosphate <=> L-Tryptophan. L-Serine + Indoleglycerol phosphate <=> L-Tryptophan + D-Glyceraldehyde 3-phosphate + H2O (R02722, EC 4.2.1.20). Catalysed by tryptophan synthase alpha chain: trpA (bwei_3759); tryptophan synthase beta chain: trpB (bwei_3760).

## Glyoxylate cycle (module M00012, complete in this genome)
1) Acetyl-CoA + Oxaloacetate <=> Citrate. Citrate + CoA <=> Acetyl-CoA + H2O + Oxaloacetate (R00351, EC 2.3.3.1, 2.3.3.5). Catalysed by citrate synthase: mmgD (bwei_2685); 2-methylcitrate synthase: citZ (bwei_0300).
2) Citrate <=> cis-Aconitate. Citrate <=> cis-Aconitate + H2O (R01325, EC 4.2.1.3). Catalysed by aconitate hydratase A / 2-methylisocitrate dehydratase: acnA (bwei_1341).
3) cis-Aconitate <=> Isocitrate. Isocitrate <=> cis-Aconitate + H2O (R01900, EC 4.2.1.3). Catalysed by aconitate hydratase A / 2-methylisocitrate dehydratase: acnA.
4) Isocitrate <=> Glyoxylate. Isocitrate <=> Succinate + Glyoxylate (R00479, EC 4.1.3.1). Catalysed by isocitrate/methylisocitrate lyase: aceA (bwei_3878).
5) Acetyl-CoA + Glyoxylate <=> (S)-Malate. (S)-Malate + CoA <=> Acetyl-CoA + H2O + Glyoxylate (R00472, EC 2.3.3.9). Catalysed by malate synthase: aceB (bwei_3879).
6) (S)-Malate <=> Oxaloacetate. (S)-Malate + NAD+ <=> Oxaloacetate + NADH + H+ (R00342, EC 1.1.1.37). Catalysed by malate dehydrogenase: mdh3 (bwei_0303).

## Threonine biosynthesis, aspartate => homoserine => threonine (module M00018, complete in this genome)
1) L-Aspartate <=> 4-Phospho-L-aspartate. Reaction R00480 (dapG2, dapG1), as in step 1 of module M00527.
2) 4-Phospho-L-aspartate <=> L-Aspartate 4-semialdehyde. Reaction R02291 (asd1, asd2), as in step 2 of module M00527.
3) L-Aspartate 4-semialdehyde <=> L-Homoserine. L-Homoserine + NAD+ <=> L-Aspartate 4-semialdehyde + NADH + H+ (R01773, EC 1.1.1.3). Catalysed by homoserine dehydrogenase: hom1 (bwei_2303), hom2 (bwei_3049), hom3 (bwei_4379). Alternatively: L-Homoserine + NADP+ <=> L-Aspartate 4-semialdehyde + NADPH + H+ (R01775, EC 1.1.1.3). Catalysed by homoserine dehydrogenase: hom1, hom2, hom3.
4) L-Homoserine <=> O-Phospho-L-homoserine. ATP + L-Homoserine <=> ADP + O-Phospho-L-homoserine (R01771, EC 2.7.1.39). Catalysed by homoserine kinase: thrB (bwei_3047).
5) O-Phospho-L-homoserine <=> L-Threonine. O-Phospho-L-homoserine + H2O <=> L-Threonine + Orthophosphate (R01466, EC 4.2.3.1). Catalysed by threonine synthase: thrC (bwei_3048).

## Petrobactin biosynthesis, spermidine => petrobactin (module M01060, complete in this genome)
1) 3-Dehydroshikimate <=> 3,4-Dihydroxybenzoate. 3-Dehydroshikimate <=> 3,4-Dihydroxybenzoate + H2O (R01627, EC 4.2.1.118). Catalysed by 3-dehydroshikimate dehydratase: asbF (bwei_3030).
2) 3,4-Dihydroxybenzoate => (3,4-Dihydroxybenzoyl)adenylate. ATP + 3,4-Dihydroxybenzoate <=> Diphosphate + (3,4-Dihydroxybenzoyl)adenylate (R12576, EC 6.2.1.62). Catalysed by 3,4-dihydroxybenzoate---[aryl-carrier protein] ligase: asbC (bwei_3033).
3) (3,4-Dihydroxybenzoyl)adenylate => 3,4-Dihydroxybenzoyl-[aryl-carrier protein]. (3,4-Dihydroxybenzoyl)adenylate + Aryl-carrier protein <=> AMP + 3,4-Dihydroxybenzoyl-[aryl-carrier protein] (R12577, EC 6.2.1.62). Catalysed by 3,4-dihydroxybenzoate---[aryl-carrier protein] ligase: asbC.
4) New starting compound: Spermidine + Citrate => N-Citryl-spermidine. Spermidine + Citrate + ATP <=> N-Citryl-spermidine + AMP + Diphosphate (R12596, EC 6.3.2.-). Catalysed by spermidine-citrate ligase: asbA (bwei_3035).
5) N-Citryl-spermidine => N8,N'8-Citryl-bis(spermidine). N-Citryl-spermidine + Spermidine + ATP <=> N8,N'8-Citryl-bis(spermidine) + AMP + Diphosphate (R12598, EC 6.3.2.-). Catalysed by 3,4-dihydroxybenzoyl-citryl-spermidine/N-citryl-spermidine--spermidine ligase: bwei_3034.
6) N8,N'8-Citryl-bis(spermidine) => N1-(3,4-Dihydroxybenzoyl)-N8,N'8-citryl-bis(spermidine). N8,N'8-Citryl-bis(spermidine) + 3,4-Dihydroxybenzoyl-[aryl-carrier protein] <=> N1-(3,4-Dihydroxybenzoyl)-N8,N'8-citryl-bis(spermidine) + Aryl-carrier protein (R12600). Catalysed by petrobactin synthase: asbE (bwei_3031).
7) From the product of step 4: N-Citryl-spermidine + 3,4-Dihydroxybenzoyl-[aryl-carrier protein] => N1-(3,4-Dihydroxybenzoyl)-N8-citryl spermidine. N-Citryl-spermidine + 3,4-Dihydroxybenzoyl-[aryl-carrier protein] <=> N1-(3,4-Dihydroxybenzoyl)-N8-citryl spermidine + Aryl-carrier protein (R12597). Catalysed by petrobactin synthase: asbE.
8) N1-(3,4-Dihydroxybenzoyl)-N8-citryl spermidine => N1-(3,4-Dihydroxybenzoyl)-N8,N'8-citryl-bis(spermidine). N1-(3,4-Dihydroxybenzoyl)-N8-citryl spermidine + Spermidine + ATP <=> N1-(3,4-Dihydroxybenzoyl)-N8,N'8-citryl-bis(spermidine) + AMP + Diphosphate (R12599, EC 6.3.2.-). Catalysed by 3,4-dihydroxybenzoyl-citryl-spermidine/N-citryl-spermidine--spermidine ligase: bwei_3034.
9) N1-(3,4-Dihydroxybenzoyl)-N8,N'8-citryl-bis(spermidine) => Petrobactin. N1-(3,4-Dihydroxybenzoyl)-N8,N'8-citryl-bis(spermidine) + 3,4-Dihydroxybenzoyl-[aryl-carrier protein] <=> Petrobactin + Aryl-carrier protein (R12601). Catalysed by petrobactin synthase: asbE.

## Pantothenate biosynthesis, valine/L-aspartate => pantothenate (module M00119, complete in this genome)
1) L-Valine <=> 3-Methyl-2-oxobutanoic acid. Reaction R01214 (ilvE), as in step 5 of module M00019.
2) 3-Methyl-2-oxobutanoic acid <=> 2-Dehydropantoate. 5,10-Methylenetetrahydrofolate + 3-Methyl-2-oxobutanoic acid + H2O <=> Tetrahydrofolate + 2-Dehydropantoate (R01226, EC 2.1.2.11). Catalysed by 3-methyl-2-oxobutanoate hydroxymethyltransferase: panB (bwei_3451).
3) 2-Dehydropantoate <=> (R)-Pantoate. (R)-Pantoate + NADP+ <=> 2-Dehydropantoate + NADPH + H+ (R02472, EC 1.1.1.169). Catalysed by 2-dehydropantoate 2-reductase: bwei_1034, panE (bwei_3149).
4) New starting compound: L-Aspartate <=> beta-Alanine. L-Aspartate <=> beta-Alanine + CO2 (R00489, EC 4.1.1.11). Catalysed by aspartate 1-decarboxylase: panD (bwei_3449).
5) (R)-Pantoate + beta-Alanine <=> Pantothenate. ATP + (R)-Pantoate + beta-Alanine <=> AMP + Diphosphate + Pantothenate (R02473, EC 6.3.2.1). Catalysed by pantoate--beta-alanine ligase: panC (bwei_3450).

## Leucine biosynthesis, 2-oxoisovalerate => 2-oxoisocaproate (module M00432, complete in this genome)
1) 3-Methyl-2-oxobutanoic acid + Acetyl-CoA <=> alpha-Isopropylmalate. alpha-Isopropylmalate + CoA <=> Acetyl-CoA + 3-Methyl-2-oxobutanoic acid + H2O (R01213, EC 2.3.3.13). Catalysed by 2-isopropylmalate synthase: leuA (bwei_3597).
2) alpha-Isopropylmalate <=> (2R,3S)-3-Isopropylmalate. alpha-Isopropylmalate <=> 2-Isopropylmaleate + H2O (R03968, EC 4.2.1.33). Catalysed by 3-isopropylmalate/(R)-2-methylmalate dehydratase large subunit: leuC (bwei_3595); 3-isopropylmalate/(R)-2-methylmalate dehydratase small subunit: leuD (bwei_3594). Then: (2R,3S)-3-Isopropylmalate <=> 2-Isopropylmaleate + H2O (R04001, EC 4.2.1.33). Catalysed by 3-isopropylmalate/(R)-2-methylmalate dehydratase large subunit: leuC; 3-isopropylmalate/(R)-2-methylmalate dehydratase small subunit: leuD.
3) (2R,3S)-3-Isopropylmalate => 4-Methyl-2-oxopentanoate. (2R,3S)-3-Isopropylmalate + NAD+ <=> (2S)-2-Isopropyl-3-oxosuccinate + NADH + H+ (R04426, EC 1.1.1.85). Catalysed by 3-isopropylmalate dehydrogenase: leuB (bwei_3596). Then: 4-Methyl-2-oxopentanoate + CO2 <=> (2S)-2-Isopropyl-3-oxosuccinate (R01652). Non-enzymatic.

## dTDP-L-Rha biosynthesis, Glc-1P => dTDP-L-Rha (module M00793, complete in this genome)
1) D-Glucose 1-phosphate <=> dTDP-glucose. dTTP + D-Glucose 1-phosphate <=> Diphosphate + dTDP-glucose (R02328, EC 2.7.7.24). Catalysed by glucose-1-phosphate thymidylyltransferase: rfbA (bwei_3787).
